# Metabolic pathways - Pseudomonas putida DOT-T1E (part 6 of 10)
KEGG pathway ppx01100
Organism: Pseudomonas putida DOT-T1E (Prokaryotes > Bacteria > other Gammaproteobacteria > Pseudomonas)
Genes are placed on KEGG's reference pathway by orthology. The organism may not use every step.

## ADP-LDmanHep biosynthesis, sedoheptulose-7P => ADP-LDmanHep (module M00064, partly present)
4) D-glycero-beta-D-manno-Heptose 1-phosphate <=> ADP-D-glycero-beta-D-manno-heptose. ATP + D-glycero-beta-D-manno-Heptose 1-phosphate <=> Diphosphate + ADP-D-glycero-beta-D-manno-heptose (R05644, EC 2.7.7.70). Catalysed by D-beta-D-heptose 7-phosphate kinase / D-beta-D-heptose 1-phosphate adenosyltransferase: T1E_1177.
5) ADP-D-glycero-beta-D-manno-heptose <=> ADP-L-glycero-beta-D-manno-heptose. Reaction R05176. No gene is listed for this step.

## Tyrosine degradation, tyrosine => homogentisate (module M00044, partly present)
1) L-Tyrosine <=> 3-(4-Hydroxyphenyl)pyruvate. L-Tyrosine + 2-Oxoglutarate <=> 3-(4-Hydroxyphenyl)pyruvate + L-Glutamate (R00734, EC 2.6.1.1, 2.6.1.57, 2.6.1.9). Catalysed by aspartate aminotransferase: aatB; histidinol-phosphate aminotransferase: T1E_5049; aromatic-amino-acid transaminase: tyrB, tyrA.
2) 3-(4-Hydroxyphenyl)pyruvate <=> Homogentisate. 3-(4-Hydroxyphenyl)pyruvate + Oxygen <=> Homogentisate + CO2 (R02521, EC 1.13.11.27). Catalysed by 4-hydroxyphenylpyruvate dioxygenase: T1E_0122.
3) Homogentisate <=> 4-Maleylacetoacetate. Homogentisate + Oxygen <=> 4-Maleylacetoacetate (R02519, EC 1.13.11.5). Catalysed by homogentisate 1,2-dioxygenase: T1E_1557.
4) 4-Maleylacetoacetate <=> 4-Fumarylacetoacetate. Reaction R03181. No gene is listed for this step.
5) 4-Fumarylacetoacetate <=> Acetoacetate + Fumarate. Acetoacetate + Fumarate <=> 4-Fumarylacetoacetate + H2O (R01364, EC 3.7.1.2). Catalysed by fumarylacetoacetase: fah (T1E_1558).

## Pantothenate biosynthesis, valine/L-aspartate => pantothenate (module M00119, partly present)
1) L-Valine <=> 3-Methyl-2-oxobutanoic acid. Reaction R01214 (ilvE), as in step 5 of module M00019.
2) 3-Methyl-2-oxobutanoic acid <=> 2-Dehydropantoate. 5,10-Methylenetetrahydrofolate + 3-Methyl-2-oxobutanoic acid + H2O <=> Tetrahydrofolate + 2-Dehydropantoate (R01226, EC 2.1.2.11). Catalysed by 3-methyl-2-oxobutanoate hydroxymethyltransferase: panB (T1E_0625).
3) 2-Dehydropantoate <=> (R)-Pantoate. (R)-Pantoate + NADP+ <=> 2-Dehydropantoate + NADPH + H+ (R02472, EC 1.1.1.169). Catalysed by 2-dehydropantoate 2-reductase: T1E_3876, panE (T1E_4370), T1E_5357.
4) New starting compound: L-Aspartate <=> beta-Alanine. Reaction R00489. No gene is listed for this step.
5) (R)-Pantoate + beta-Alanine <=> Pantothenate. ATP + (R)-Pantoate + beta-Alanine <=> AMP + Diphosphate + Pantothenate (R02473, EC 6.3.2.1). Catalysed by pantoate--beta-alanine ligase: panC (T1E_0626).

## Purine degradation, xanthine => urea (module M00546, partly present)
1) Xanthine <=> Urate. Reaction R02103 (yagR, T1E_5456, yagS, T1E_5457, hxA, xdh, yagT, T1E_5458), as in step 7 of module M00958.
2) Urate <=> 5-Hydroxyisourate. Reaction R02106 or R09514. No gene is listed for this step.
3) 5-Hydroxyisourate <=> 5-Hydroxy-2-oxo-4-ureido-2,5-dihydro-1H-imidazole-5-carboxylate. 5-Hydroxyisourate + H2O <=> 5-Hydroxy-2-oxo-4-ureido-2,5-dihydro-1H-imidazole-5-carboxylate (R06601, EC 3.5.2.17). Catalysed by 5-hydroxyisourate hydrolase: T1E_0085.
4) 5-Hydroxy-2-oxo-4-ureido-2,5-dihydro-1H-imidazole-5-carboxylate <=> (S)-Allantoin. 5-Hydroxy-2-oxo-4-ureido-2,5-dihydro-1H-imidazole-5-carboxylate <=> (S)-Allantoin + CO2 (R06604, EC 4.1.1.97). Catalysed by 2-oxo-4-hydroxy-4-carboxy-5-ureidoimidazoline decarboxylase: T1E_0083.
5) (S)-Allantoin <=> Allantoate. (S)-Allantoin + H2O <=> Allantoate (R02425, EC 3.5.2.5). Catalysed by allantoinase: cda1 (T1E_0084).
6) Allantoate <=> Urea. Reaction R02422. No gene is listed for this step.

## C10-C20 isoprenoid biosynthesis, bacteria (module M00364, partly present)
1) Dimethylallyl diphosphate + Isopentenyl diphosphate <=> Geranyl diphosphate. Dimethylallyl diphosphate + Isopentenyl diphosphate <=> Diphosphate + Geranyl diphosphate (R01658, EC 2.5.1.1). Catalysed by geranylgeranyl diphosphate synthase, type II: ispA (T1E_5743).
2) Geranyl diphosphate + Isopentenyl diphosphate <=> trans,trans-Farnesyl diphosphate. Geranyl diphosphate + Isopentenyl diphosphate <=> Diphosphate + trans,trans-Farnesyl diphosphate (R02003, EC 2.5.1.10). Catalysed by geranylgeranyl diphosphate synthase, type II: ispA.
3) trans,trans-Farnesyl diphosphate + Isopentenyl diphosphate <=> Geranylgeranyl diphosphate. trans,trans-Farnesyl diphosphate + Isopentenyl diphosphate <=> Diphosphate + Geranylgeranyl diphosphate (R02061, EC 2.5.1.29). Catalysed by geranylgeranyl diphosphate synthase, type II: ispA.

## Methionine degradation (module M00035, partly present)
1) L-Methionine <=> S-Adenosyl-L-methionine. Orthophosphate + Diphosphate + S-Adenosyl-L-methionine <=> ATP + L-Methionine + H2O (R00177, EC 2.5.1.6). Catalysed by S-adenosylmethionine synthetase: metK (T1E_1143).
2) S-Adenosyl-L-methionine <=> S-Adenosyl-L-homocysteine. S-Adenosyl-L-methionine + DNA cytosine <=> S-Adenosyl-L-homocysteine + 5-Methylcytosine in DNA (R04858, EC 2.1.1.37). Catalysed by DNA (cytosine-5)-methyltransferase 1: T1E_1396.
3) S-Adenosyl-L-homocysteine <=> L-Homocysteine. S-Adenosyl-L-homocysteine + H2O <=> Adenosine + L-Homocysteine (R00192, EC 3.13.2.1). Catalysed by adenosylhomocysteinase: T1E_1133.
4) L-Serine + L-Homocysteine <=> L-Cystathionine. Reaction R01290. No gene is listed for this step.

## GABA biosynthesis, prokaryotes, putrescine => GABA (module M00136, partly present)
1) Putrescine <=> gamma-L-Glutamylputrescine. Reaction R07414. No gene is listed for this step.
2) gamma-L-Glutamylputrescine <=> gamma-Glutamyl-gamma-aminobutyraldehyde. gamma-L-Glutamylputrescine + H2O + Oxygen <=> gamma-Glutamyl-gamma-aminobutyraldehyde + Ammonia + Hydrogen peroxide (R07415, EC 1.4.3.-). Catalysed by gamma-glutamylputrescine oxidase: puuB (T1E_0851), T1E_1077, T1E_2784, T1E_3442.
3) gamma-Glutamyl-gamma-aminobutyraldehyde <=> 4-(L-gamma-Glutamylamino)butanoate. gamma-Glutamyl-gamma-aminobutyraldehyde + NAD+ + H2O <=> 4-(L-gamma-Glutamylamino)butanoate + NADH + H+ (R07417, EC 1.2.1.99). Catalysed by 4-(gamma-glutamylamino)butanal dehydrogenase: puuC (T1E_0370). Alternatively: gamma-Glutamyl-gamma-aminobutyraldehyde + NADP+ + H2O <=> 4-(L-gamma-Glutamylamino)butanoate + NADPH + H+ (R07418, EC 1.2.1.99). Catalysed by 4-(gamma-glutamylamino)butanal dehydrogenase: puuC.
4) 4-(L-gamma-Glutamylamino)butanoate <=> 4-Aminobutanoate. Reaction R07419. No gene is listed for this step.

## C1-unit interconversion, prokaryotes (module M00140, partly present)
1) Tetrahydrofolate <=> 5,10-Methylenetetrahydrofolate. Reaction R00945 (glyA, glyA-1, T1E_5528), as in step 4 of module M00975.
2) 5,10-Methylenetetrahydrofolate <=> 5,10-Methenyltetrahydrofolate. 5,10-Methylenetetrahydrofolate + NADP+ <=> 5,10-Methenyltetrahydrofolate + NADPH (R01220, EC 1.5.1.5). Catalysed by methylenetetrahydrofolate dehydrogenase (NADP+) / methenyltetrahydrofolate cyclohydrolase: folD_1 (T1E_2047), follD_2 (T1E_5385).
3) 5,10-Methenyltetrahydrofolate <=> 10-Formyltetrahydrofolate. 5,10-Methenyltetrahydrofolate + H2O <=> 10-Formyltetrahydrofolate + H+ (R01655, EC 3.5.4.9). Catalysed by methylenetetrahydrofolate dehydrogenase (NADP+) / methenyltetrahydrofolate cyclohydrolase: folD_1, follD_2.
4) 10-Formyltetrahydrofolate <=> Tetrahydrofolate. Reaction R00943. No gene is listed for this step.

## Isoleucine biosynthesis, pyruvate => 2-oxobutanoate (module M00535, partly present)
1) Pyruvate <=> (R)-2-Methylmalate. Reaction R07399. No gene is listed for this step.
2) (R)-2-Methylmalate <=> 2-Methylmaleate. (R)-2-Methylmalate <=> 2-Methylmaleate + H2O (R03896, EC 4.2.1.35). Catalysed by 3-isopropylmalate/(R)-2-methylmalate dehydratase large subunit: leuC; 3-isopropylmalate/(R)-2-methylmalate dehydratase small subunit: leuD.
3) 2-Methylmaleate <=> D-erythro-3-Methylmalate. 2-Methylmaleate + H2O <=> D-erythro-3-Methylmalate (R03898, EC 4.2.1.35). Catalysed by 3-isopropylmalate/(R)-2-methylmalate dehydratase large subunit: leuC; 3-isopropylmalate/(R)-2-methylmalate dehydratase small subunit: leuD.
4) D-erythro-3-Methylmalate <=> 2-Oxobutanoate. 2-Oxobutanoate + CO2 + NADH + H+ <=> D-erythro-3-Methylmalate + NAD+ (R00994, EC 1.1.1.85). Catalysed by 3-isopropylmalate dehydrogenase: leuB.

## Thiamine salvage pathway, HMP/HET => TMP (module M00899, partly present)
1) 5-(2-Hydroxyethyl)-4-methylthiazole <=> 4-Methyl-5-(2-phosphooxyethyl)thiazole. Reaction R04448. No gene is listed for this step.
2) New starting compound: 4-Amino-5-hydroxymethyl-2-methylpyrimidine <=> 4-Amino-2-methyl-5-(phosphooxymethyl)pyrimidine. ATP + 4-Amino-5-hydroxymethyl-2-methylpyrimidine <=> ADP + 4-Amino-2-methyl-5-(phosphooxymethyl)pyrimidine (R03471, EC 2.7.1.49). Catalysed by hydroxymethylpyrimidine/phosphomethylpyrimidine kinase: thiD.
3) 4-Amino-2-methyl-5-(phosphooxymethyl)pyrimidine <=> 4-Amino-5-hydroxymethyl-2-methylpyrimidine diphosphate. Reaction R04509 (thiD), as in step 7 of module M00895.
4) 4-Amino-5-hydroxymethyl-2-methylpyrimidine diphosphate + 4-Methyl-5-(2-phosphooxyethyl)thiazole <=> Thiamin monophosphate. 4-Amino-5-hydroxymethyl-2-methylpyrimidine diphosphate + 4-Methyl-5-(2-phosphooxyethyl)thiazole <=> Diphosphate + Thiamin monophosphate (R03223, EC 2.5.1.3). Catalysed by thiamine-phosphate pyrophosphorylase: thiE.

## Polyamine biosynthesis, arginine => agmatine => putrescine => spermidine (module M00133, partly present)
1) L-Arginine <=> Agmatine. L-Arginine <=> Agmatine + CO2 (R00566, EC 4.1.1.19). Catalysed by arginine decarboxylase: adiA (T1E_4126); arginine decarboxylase: speA (T1E_3735).
2) Agmatine <=> Putrescine. Agmatine + H2O <=> Putrescine + Urea (R01157, EC 3.5.3.11). Catalysed by agmatinase: speB (T1E_4733).
3) New starting compound: S-Adenosyl-L-methionine <=> S-Adenosylmethioninamine. Reaction R00178. No gene is listed for this step.
4) S-Adenosylmethioninamine + Putrescine <=> Spermidine. Reaction R01920. No gene is listed for this step.

## GABA biosynthesis, eukaryotes, putrescine => GABA (module M00135, partly present)
1) Putrescine <=> N-Acetylputrescine. Reaction R01156. No gene is listed for this step.
2) N-Acetylputrescine <=> N4-Acetylaminobutanal. N-Acetylputrescine + H2O + Oxygen <=> N4-Acetylaminobutanal + Ammonia + Hydrogen peroxide (R04025, EC 1.4.3.4). Catalysed by monoamine oxidase: T1E_1125.
3) N4-Acetylaminobutanal <=> 4-Acetamidobutanoate. N4-Acetylaminobutanal + NAD+ + H2O <=> 4-Acetamidobutanoate + NADH + H+ (R05050, EC 1.2.1.3). Catalysed by aldehyde dehydrogenase (NAD+): T1E_1733, ald5.
4) 4-Acetamidobutanoate <=> 4-Aminobutanoate. Reaction R01987. No gene is listed for this step.

## Acylglycerol degradation (module M00098, partly present)
1) Triacylglycerol <=> 1,2-Diacyl-sn-glycerol. Triacylglycerol + H2O <=> 1,2-Diacyl-sn-glycerol + Fatty acid (R02250, EC 3.1.1.3). Catalysed by triacylglycerol lipase: T1E_5113.
2) 1,2-Diacyl-sn-glycerol <=> 1-Acylglycerol. 1,2-Diacyl-sn-glycerol + H2O <=> 1-Acylglycerol + Fatty acid (R02687, EC 3.1.1.3). Catalysed by triacylglycerol lipase: T1E_5113.
3) 1-Acylglycerol <=> Glycerol. Reaction R01351. No gene is listed for this step.

## Galactose degradation, Leloir pathway, galactose => alpha-D-glucose-1P (module M00632, partly present)
1) D-Galactose <=> alpha-D-Galactose (R10619, EC 5.1.3.3). Catalysed by aldose 1-epimerase: yphB (T1E_2989).
2) alpha-D-Galactose <=> alpha-D-Galactose 1-phosphate. Reaction R01092. No gene is listed for this step.
3) alpha-D-Galactose 1-phosphate + UDP-glucose <=> UDP-alpha-D-galactose + D-Glucose 1-phosphate. Reaction R00955. No gene is listed for this step.
4) UDP-alpha-D-galactose <=> UDP-glucose. UDP-glucose <=> UDP-alpha-D-galactose (R00291, EC 5.1.3.2). Catalysed by UDP-glucose 4-epimerase: galE (T1E_1094), T1E_3503.

## Toluene degradation, toluene => benzoate (module M00538, partly present)
1) Toluene <=> Benzyl alcohol. Reaction R02550. No gene is listed for this step.
2) Benzyl alcohol <=> Benzaldehyde. Benzyl alcohol + NAD+ <=> Benzaldehyde + NADH + H+ (R01763, EC 1.1.1.90). Catalysed by aryl-alcohol dehydrogenase: xylB, T1E_5512.
3) Benzaldehyde <=> Benzoate. Benzaldehyde + NAD+ + H2O <=> Benzoate + NADH + H+ (R01419, EC 1.2.1.28). Catalysed by benzaldehyde dehydrogenase (NAD): T1E_5480.

## Glycogen degradation, glycogen => glucose-6P (module M00855, partly present)
1) Starch <=> D-Glucose 1-phosphate. Starch + Orthophosphate <=> Amylose + D-Glucose 1-phosphate (R02111, EC 2.4.1.1). Catalysed by glycogen phosphorylase: glgP (T1E_4729); 4-alpha-glucanotransferase: malQ (T1E_3309).
2) D-Glucose 1-phosphate <=> D-Glucose 6-phosphate (R08639, EC 5.4.2.2). Catalysed by phosphoglucomutase: celB; phosphomannomutase / phosphoglucomutase: T1E_3027, T1E_4704.

## GDP-DDmanHep biosynthesis, sedoheptulose-7P => GDP-DDmanHep (module M01028, partly present)
1) Sedoheptulose 7-phosphate <=> D-glycero-alpha-D-manno-Heptose 7-phosphate (R09769, EC 5.3.1.28). Catalysed by D-sedoheptulose 7-phosphate isomerase: gmhA.
2) D-glycero-alpha-D-manno-Heptose 7-phosphate <=> D-glycero-alpha-D-manno-Heptose 1,7-bisphosphate. Reaction R09770. No gene is listed for this step.
3) D-glycero-alpha-D-manno-Heptose 1,7-bisphosphate <=> D-glycero-alpha-D-manno-Heptose 1-phosphate. D-glycero-alpha-D-manno-Heptose 1,7-bisphosphate + H2O <=> D-glycero-alpha-D-manno-Heptose 1-phosphate + Orthophosphate (R09771, EC 3.1.3.83). Catalysed by D-glycero-D-manno-heptose 1,7-bisphosphate phosphatase: T1E_0885.
4) D-glycero-alpha-D-manno-Heptose 1-phosphate <=> GDP-D-glycero-alpha-D-manno-heptose. Reaction R09772. No gene is listed for this step.

## Dimethylsulfoniopropionate (DMSP) degradation, demethylation pathway, DMSP => methanethiol (module M00990, partly present)
1) S,S-Dimethyl-beta-propiothetin <=> 3-(Methylthio)propanoate. Reaction R10333. No gene is listed for this step.
2) 3-(Methylthio)propanoate <=> 3-(Methylthio)propanoyl-CoA. ATP + 3-(Methylthio)propanoate + CoA <=> AMP + Diphosphate + 3-(Methylthio)propanoyl-CoA (R10820, EC 6.2.1.44). Catalysed by 3-(methylthio)propionyl---CoA ligase: T1E_2311, T1E_5436.
3) 3-(Methylthio)propanoyl-CoA <=> 3-(Methylthio)acryloyl-CoA. 3-(Methylthio)propanoyl-CoA + Acceptor <=> 3-(Methylthio)acryloyl-CoA + Reduced acceptor (R11130, EC 1.3.99.41). Catalysed by 3-(methylsulfanyl)propanoyl-CoA dehydrogenase: T1E_2182, T1E_2185, bcd (T1E_2214), T1E_2310, T1E_3599.
4) 3-(Methylthio)acryloyl-CoA <=> Methanethiol + Acetaldehyde. Reaction R10936. No gene is listed for this step.

## Zeaxanthin biosynthesis, lycopene => beta-carotene => zeaxanthin (module M01045, partly present)
1) Lycopene <=> gamma-Carotene. Reaction R05341. No gene is listed for this step.
2) gamma-Carotene <=> beta-Carotene. Reaction R03824. No gene is listed for this step.
3) beta-Carotene => beta-Cryptoxanthin. beta-Carotene + 2 Reduced ferredoxin + H+ + Oxygen <=> beta-Cryptoxanthin + 2 Oxidized ferredoxin + H2O (R07558, EC 1.14.15.24). Catalysed by beta-carotene 3-hydroxylase: crtZ (T1E_5632).
4) beta-Cryptoxanthin => Zeaxanthin. beta-Cryptoxanthin + 2 Reduced ferredoxin + H+ + Oxygen <=> Zeaxanthin + 2 Oxidized ferredoxin + H2O (R07559, EC 1.14.15.24). Catalysed by beta-carotene 3-hydroxylase: crtZ.

## Further reactions
- 3-Oxopropanoate <=> 3-Hydroxypropanoate. 3-Hydroxypropanoate + NADP+ <=> 3-Oxopropanoate + NADPH + H+ (R09289, EC 1.1.1.-). Catalysed by 3-hydroxy acid dehydrogenase / malonic semialdehyde reductase: sdh (T1E_2630), T1E_3487.
- 3-Hydroxypropionyl-CoA <=> Propenoyl-CoA. 3-Hydroxypropionyl-CoA <=> Propenoyl-CoA + H2O (R03045, EC 4.2.1.17). Catalysed by enoyl-CoA hydratase: T1E_0546, T1E_5451, T1E_5533, T1E_5589; 3-hydroxyacyl-CoA dehydrogenase / enoyl-CoA hydratase / 3-hydroxybutyryl-CoA epimerase / enoyl-CoA isomerase: fadB.
- 2-Hydroxymuconate <=> gamma-Oxalocrotonate (R03966, EC 5.3.2.6). Catalysed by 4-oxalocrotonate tautomerase: T1E_3218, T1E_3411, T1E_5491.
- 2-Hydroxy-2,4-pentadienoate <=> 4-Hydroxy-2-oxopentanoate. 2-Hydroxy-2,4-pentadienoate + H2O <=> 4-Hydroxy-2-oxopentanoate (R02601, EC 4.2.1.80). Catalysed by 2-keto-4-pentenoate hydratase: T1E_2655, T1E_4256, tobG (T1E_4272).
- 4-Hydroxy-2-oxopentanoate <=> Pyruvate + Acetaldehyde. Acetaldehyde + Pyruvate <=> 4-Hydroxy-2-oxopentanoate (R00750, EC 4.1.3.39). Catalysed by 4-hydroxy 2-oxovalerate aldolase: cmtG (T1E_4258), tobH (T1E_4274).
- Acetaldehyde <=> Acetyl-CoA. Acetaldehyde + CoA + NAD+ <=> Acetyl-CoA + NADH + H+ (R00228, EC 1.2.1.10). Catalysed by acetaldehyde dehydrogenase: amnH (T1E_4257), tobI (T1E_4273).
- 2-Hydroxy-5-methyl-cis,cis-muconate <=> 2-Oxo-5-methyl-cis-muconate (R05389, EC 5.3.2.6). Catalysed by 4-oxalocrotonate tautomerase: T1E_3218, T1E_3411, T1E_5491.
- 3-Oxo-OPC8-CoA <=> OPC6-CoA. OPC6-CoA + Acetyl-CoA <=> CoA + 3-Oxo-OPC8-CoA (R07891, EC 2.3.1.16). Catalysed by acetyl-CoA acyltransferase: pkt3, fadA.
- 3-Oxo-OPC6-CoA <=> OPC4-CoA. OPC4-CoA + Acetyl-CoA <=> CoA + 3-Oxo-OPC6-CoA (R07895, EC 2.3.1.16). Catalysed by acetyl-CoA acyltransferase: pkt3, fadA.
- 3-Oxo-OPC4-CoA <=> (+)-7-Isojasmonic acid CoA. (+)-7-Isojasmonic acid CoA + Acetyl-CoA <=> CoA + 3-Oxo-OPC4-CoA (R07899, EC 2.3.1.16). Catalysed by acetyl-CoA acyltransferase: pkt3, fadA.
- (R)-3-Hydroxybutanoyl-CoA <=> Crotonoyl-CoA. (R)-3-Hydroxybutanoyl-CoA <=> Crotonoyl-CoA + H2O (R03027, EC 4.2.1.55). Catalysed by 3-hydroxybutyryl-CoA dehydratase: T1E_3097.
- 2-Oxoglutarate <=> L-Glutamate. L-Glutamate + NADP+ + H2O <=> 2-Oxoglutarate + Ammonia + NADPH + H+ (R00248, EC 1.4.1.13, 1.4.1.4). Catalysed by glutamate dehydrogenase (NADP+): gdhA (T1E_0762); glutamate synthase (NADPH) large chain: gltB (T1E_0207); glutamate synthase (NADPH) small chain: gltD (T1E_0206).
- D-Erythrose 4-phosphate + Glycerone phosphate <=> Sedoheptulose 1,7-bisphosphate. Sedoheptulose 1,7-bisphosphate <=> Glycerone phosphate + D-Erythrose 4-phosphate (R01829, EC 4.1.2.13). Catalysed by fructose-bisphosphate aldolase, class II: fda.
- 5'-Methylthioadenosine <=> 5-Methylthio-D-ribose. 5'-Methylthioadenosine + H2O <=> Adenine + 5-Methylthio-D-ribose (R01401, EC 3.2.2.9). Catalysed by adenosylhomocysteine nucleosidase: T1E_5621.
- 5'-Methylthioadenosine <=> S-Methyl-5-thio-D-ribose 1-phosphate. 5'-Methylthioadenosine + Orthophosphate <=> Adenine + S-Methyl-5-thio-D-ribose 1-phosphate (R01402, EC 2.4.2.28). Catalysed by purine-nucleoside/S-methyl-5'-thioadenosine phosphorylase / adenosine deaminase: T1E_0800.
- S-Methyl-5-thio-D-ribose 1-phosphate <=> S-Methyl-5-thio-D-ribulose 1-phosphate (R04420, EC 5.3.1.23). Catalysed by methylthioribose-1-phosphate isomerase: mtnA (T1E_3015).
- 1,2-Dihydroxy-5-(methylthio)pent-1-en-3-one <=> 4-Methylthio-2-oxobutanoic acid. 1,2-Dihydroxy-5-(methylthio)pent-1-en-3-one + Oxygen <=> 4-Methylthio-2-oxobutanoic acid + Formate (R07364, EC 1.13.11.54). Catalysed by 1,2-dihydroxy-3-keto-5-methylthiopentene dioxygenase: T1E_1597.
- 4-Methylthio-2-oxobutanoic acid <=> L-Methionine. 4-Methylthio-2-oxobutanoic acid + L-Glutamate <=> L-Methionine + 2-Oxoglutarate (R07396, EC 2.6.1.57). Catalysed by aromatic-amino-acid transaminase: tyrB, tyrA.
- trans-Anhydromevalonate 5-phosphate <=> Isopentenyl phosphate. trans-Anhydromevalonate 5-phosphate <=> Isopentenyl phosphate + CO2 (R12895, EC 4.1.1.126). Catalysed by flavin prenyltransferase: T1E_1538.
- Phosphoenolpyruvate <=> Pyruvate. ATP + Pyruvate <=> ADP + Phosphoenolpyruvate (R00200, EC 2.7.1.40). Catalysed by pyruvate kinase: pykA (T1E_0216), ttuE (T1E_3076).
- 2-Phosphoglycolate <=> Glycolate. 2-Phosphoglycolate + H2O <=> Glycolate + Orthophosphate (R01334, EC 3.1.3.18). Catalysed by phosphoglycolate phosphatase: T1E_0919, T1E_1286, gph (T1E_2137).
- Glycolate + Oxygen <=> Glyoxylate + Hydrogen peroxide (R00475, EC 1.1.3.15). Catalysed by glycolate dehydrogenase FAD-linked subunit: glcD (T1E_0140); glycolate dehydrogenase FAD-binding subunit: glcE (T1E_0141); glycolate dehydrogenase iron-sulfur subunit: glcF (T1E_0142).
- Hydroxypyruvate <=> D-Glycerate. D-Glycerate + NADP+ <=> Hydroxypyruvate + NADPH + H+ (R01392, EC 1.1.1.79, 1.1.1.81). Catalysed by glyoxylate/hydroxypyruvate/2-ketogluconate reductase: T1E_1575.
- Uridine <=> alpha-D-Ribose 1-phosphate. Uridine + Orthophosphate <=> Uracil + alpha-D-Ribose 1-phosphate (R01876, EC 2.4.2.2). Catalysed by purine/pyrimidine-nucleoside phosphorylase: T1E_0715.
- D-Ribulose 1-phosphate <=> Glycerone phosphate. D-Ribulose 1-phosphate <=> Glycerone phosphate + Glycolaldehyde (R12696, EC 4.1.2.17). Catalysed by L-fuculose-phosphate aldolase: T1E_3587.
- Demethylmenaquinol <=> Menaquinol. Demethylmenaquinol + S-Adenosyl-L-methionine <=> Menaquinol + S-Adenosyl-L-homocysteine (R09736, EC 2.1.1.163). Catalysed by demethylmenaquinone methyltransferase / 2-methoxy-6-polyprenyl-1,4-benzoquinol methylase: ubiE.
- UDP-glucose <=> UDP-glucuronate. UDP-glucose + H2O + 2 NAD+ <=> UDP-glucuronate + 2 NADH + 2 H+ (R00286, EC 1.1.1.22). Catalysed by UDPglucose 6-dehydrogenase: ugd (T1E_3041), T1E_3813.
- 3,4-Dihydroxy-L-phenylalanine <=> 4,5-seco-Dopa. 3,4-Dihydroxy-L-phenylalanine + Oxygen <=> 4,5-seco-Dopa (R08836, EC 1.13.11.-). Catalysed by 4,5-DOPA dioxygenase extradiol: T1E_0504, dodA (T1E_5486).
- Coproporphyrin III <=> Fe-coproporphyrin III. Fe-coproporphyrin III + 2 H+ <=> Coproporphyrin III + Fe2+ (R11329, EC 4.99.1.9). Catalysed by protoporphyrin/coproporphyrin ferrochelatase: hemH.
- Oxaloacetate <=> L-Aspartate. L-Aspartate + 2-Oxoglutarate <=> Oxaloacetate + L-Glutamate (R00355, EC 2.6.1.1). Catalysed by aspartate aminotransferase: aatB.
- Pyruvate <=> L-Alanine. L-Alanine + 2-Oxoglutarate <=> Pyruvate + L-Glutamate (R00258, EC 2.6.1.2). Catalysed by alanine-synthesizing transaminase: yfbQ (T1E_1485).
- N-Acetyl-L-citrulline <=> L-Citrulline. N-Acetyl-L-citrulline + H2O <=> Acetate + L-Citrulline (R09107, EC 3.5.1.16). Catalysed by acetylornithine deacetylase: T1E_2293, T1E_4441.
- Anthraniloyl-CoA <=> 2-Methylquinolin-4-ol. Anthraniloyl-CoA + 2 Malonyl-CoA <=> 2-Methylquinolin-4-ol + 3 CO2 + 3 CoA (R12049, EC 2.3.1.-). Catalysed by acyl carrier protein: T1E_1294.
- Indoleglycerol phosphate <=> Indole. Indoleglycerol phosphate <=> Indole + D-Glyceraldehyde 3-phosphate (R02340, EC 4.2.1.20). Catalysed by tryptophan synthase alpha chain: trpA; tryptophan synthase beta chain: T1E_0908.
- Acetyl phosphate <=> Acetyl-CoA. Acetyl-CoA + Orthophosphate <=> CoA + Acetyl phosphate (R00230, EC 2.3.1.8). Catalysed by phosphate acetyltransferase: pta (T1E_2111).
- Acetate <=> Acetyl-CoA. ATP + Acetate + CoA <=> AMP + Diphosphate + Acetyl-CoA (R00235, EC 6.2.1.1). Catalysed by acetyl-CoA synthetase: acsA (T1E_0550), acsB (T1E_0628), T1E_4053.
- 5,10-Methylenetetrahydrofolate <=> 5-Methyltetrahydrofolate. 5-Methyltetrahydrofolate + NAD+ <=> 5,10-Methylenetetrahydrofolate + NADH + H+ (R07168, EC 1.5.1.54). Catalysed by methylenetetrahydrofolate reductase (NADH): metF (T1E_1132).
- L-4-Hydroxyphenylglycine + L-Arginine + L-Serine <=> Nocardicin G. 5 ATP + 3 L-4-Hydroxyphenylglycine + L-Arginine + L-Serine + H2O <=> 5 AMP + 5 Diphosphate + Nocardicin G + L-4-Hydroxyphenylglycyl-L-arginine (R10880). Catalysed by MbtH protein: T1E_2583.
- D-Glyceraldehyde 3-phosphate <=> 3-Phospho-D-glycerate. D-Glyceraldehyde 3-phosphate + NADP+ + H2O <=> 3-Phospho-D-glycerate + NADPH + H+ (R01058, EC 1.2.1.9). Catalysed by glyceraldehyde-3-phosphate dehydrogenase (NADP+): gapN (T1E_0115).
- 5-Aminopentanal <=> 5-Aminopentanoate. 5-Aminopentanal + NAD+ + H2O <=> 5-Aminopentanoate + NADH + H+ (R12215, EC 1.2.1.19). Catalysed by aminobutyraldehyde dehydrogenase: T1E_2858.
- Thiamin monophosphate <=> Thiamine. Thiamin monophosphate + H2O <=> Thiamine + Orthophosphate (R02135, EC 3.1.3.100). Catalysed by ribosome biogenesis GTPase / thiamine phosphate phosphatase: T1E_2588.
- L-Tryptophan <=> Tryptamine. L-Tryptophan <=> Tryptamine + CO2 (R00685, EC 4.1.1.105, 4.1.1.28). Catalysed by aromatic-L-amino-acid/L-tryptophan decarboxylase: T1E_3359.
- 2-trans,6-trans-Farnesal <=> Farnesoic acid. 2-trans,6-trans-Farnesal + NAD+ + H2O <=> Farnesoic acid + NADH + H+ (R08146, EC 1.2.1.3). Catalysed by aldehyde dehydrogenase (NAD+): T1E_1733, ald5.
- L-Threonine <=> 2-Oxobutanoate. L-Threonine <=> 2-Oxobutanoate + Ammonia (R00996, EC 4.3.1.19). Catalysed by threonine dehydratase: ilvA, T1E_1031, T1E_4479; L-serine/L-threonine ammonia-lyase: sds.
- S-Adenosyl-L-homocysteine <=> S-Ribosyl-L-homocysteine. S-Adenosyl-L-homocysteine + H2O <=> S-Ribosyl-L-homocysteine + Adenine (R00194, EC 3.2.2.9). Catalysed by adenosylhomocysteine nucleosidase: T1E_5621.
- L-Cystathionine <=> L-Cysteine. L-Cystathionine + H2O <=> L-Cysteine + Ammonia + 2-Oxobutanoate (R01001, EC 4.4.1.1). Catalysed by cystathionine gamma-lyase: T1E_3138.
- 7,8-Dihydroneopterin 3'-triphosphate <=> 6-Pyruvoyltetrahydropterin. 7,8-Dihydroneopterin 3'-triphosphate <=> 6-Pyruvoyltetrahydropterin + Triphosphate (R04286, EC 4.2.3.12). Catalysed by 6-pyruvoyltetrahydropterin/6-carboxytetrahydropterin synthase: ygcM.
- L-Tyrosine <=> Tyramine. L-Tyrosine <=> Tyramine + CO2 (R00736, EC 4.1.1.28). Catalysed by aromatic-L-amino-acid/L-tryptophan decarboxylase: T1E_3359.
- Ammonia <=> L-Glutamine. ATP + L-Glutamate + Ammonia <=> ADP + Orthophosphate + L-Glutamine (R00253, EC 6.3.1.2). Catalysed by glutamine synthetase: glnA (T1E_0178), puuA (T1E_0852), T1E_1075, T1E_1260, glnT (T1E_2050), T1E_4014, T1E_4443, T1E_4444, T1E_5097.
- (2R)-3-Sulfolactate <=> 3-Sulfopyruvate. (2R)-3-Sulfolactate + NAD+ <=> 3-Sulfopyruvate + NADH + H+ (R07136, EC 1.1.1.37). Catalysed by malate dehydrogenase: T1E_0782.
- L-Aspartate 4-semialdehyde <=> L-2,4-Diaminobutanoate. L-Glutamate + L-Aspartate 4-semialdehyde <=> 2-Oxoglutarate + L-2,4-Diaminobutanoate (R06977, EC 2.6.1.76). Catalysed by diaminobutyrate-2-oxoglutarate transaminase: rhbA (T1E_0455).
- Propanoyl-CoA <=> Propenoyl-CoA. Electron-transferring flavoprotein + Propanoyl-CoA <=> Reduced electron-transferring flavoprotein + Propenoyl-CoA (R04432, EC 1.3.8.1). Catalysed by butyryl-CoA dehydrogenase: mmgC.
- 3-Oxopropanoate <=> Acetyl-CoA. 3-Oxopropanoate + CoA + NAD+ <=> Acetyl-CoA + CO2 + NADH + H+ (R00705, EC 1.2.1.18, 1.2.1.27). Catalysed by malonate-semialdehyde dehydrogenase (acetylating) / methylmalonate-semialdehyde dehydrogenase: mmsA-2 (T1E_0843), mmsA (T1E_3768).
- 3-Oxopropanoate <=> Acetyl-CoA. 3-Oxopropanoate + CoA + NADP+ <=> Acetyl-CoA + CO2 + NADPH + H+ (R00706, EC 1.2.1.18). Catalysed by malonate-semialdehyde dehydrogenase (acetylating) / methylmalonate-semialdehyde dehydrogenase: mmsA-2, mmsA.
- O-Phospho-L-homoserine <=> L-Threonine. O-Phospho-L-homoserine + H2O <=> L-Threonine + Orthophosphate (R01466, EC 4.2.3.1). Catalysed by threonine synthase: thrC (T1E_0773), T1E_2849.
- Acetoacetate <=> (R)-3-Hydroxybutanoate. (R)-3-Hydroxybutanoate + NAD+ <=> Acetoacetate + NADH + H+ (R01361, EC 1.1.1.30). Catalysed by 3-hydroxybutyrate dehydrogenase: T1E_2429.
- 1-Dephospho-KDO2-lipid A <=> 1-PEtN-KDO2-lipid A. Phosphatidylethanolamine + 1-Dephospho-KDO2-lipid A <=> Diacylglycerol + 1-PEtN-KDO2-lipid A (R12202, EC 2.7.8.43). Catalysed by lipid A ethanolaminephosphotransferase: T1E_2806, T1E_3136.
- Uracil <=> (Z)-3-Ureidoacrylate peracid. Uracil + Reduced FMN + Oxygen <=> (Z)-3-Ureidoacrylate peracid + FMN (R09936, EC 1.14.99.46). Catalysed by flavin reductase: T1E_5444.
- 3-Aminopropanal <=> beta-Alanine. 3-Aminopropanal + NAD+ + H2O <=> beta-Alanine + NADH + H+ (R00904, EC 1.2.1.3). Catalysed by aldehyde dehydrogenase (NAD+): T1E_1733, ald5.
- 8-Amino-7-(carboxyamino)nonanoate <=> Dethiobiotin. 8-Amino-7-(carboxyamino)nonanoate + ATP <=> Dethiobiotin + ADP + Orthophosphate (R12934, EC 6.3.3.3). Catalysed by dethiobiotin synthetase: bioD.
- CDP-4-dehydro-6-deoxy-D-glucose <=> CDP-4-dehydro-3,6-dideoxy-D-glucose. CDP-4-dehydro-3,6-dideoxy-D-glucose + NAD+ + H2O <=> CDP-4-dehydro-6-deoxy-D-glucose + NADH + H+ (R03391, EC 1.17.1.1). Catalysed by CDP-4-dehydro-6-deoxyglucose reductase, E3: T1E_4414.
- CDP-4-dehydro-6-deoxy-D-glucose <=> CDP-4-dehydro-3,6-dideoxy-D-glucose. CDP-4-dehydro-3,6-dideoxy-D-glucose + NADP+ + H2O <=> CDP-4-dehydro-6-deoxy-D-glucose + NADPH + H+ (R03392, EC 1.17.1.1). Catalysed by CDP-4-dehydro-6-deoxyglucose reductase, E3: T1E_4414.
- GlcNAc-pyrophosphoryldecaprenol + dTDP-L-rhamnose <=> Rhamnosyl-N-acetyl-glucosaminyl-decaprenyl diphosphate. dTDP-L-rhamnose + GlcNAc-pyrophosphoryldecaprenol <=> dTDP + Rhamnosyl-N-acetyl-glucosaminyl-decaprenyl diphosphate (R12077, EC 2.4.1.289). Catalysed by N-acetylglucosaminyl-diphospho-decaprenol L-rhamnosyltransferase: T1E_1088.
- 1D-myo-Inositol 3-phosphate <=> myo-Inositol. 1D-myo-Inositol 3-phosphate + H2O <=> myo-Inositol + Orthophosphate (R01187, EC 3.1.3.25). Catalysed by myo-inositol-1(or 4)-monophosphatase: T1E_4162.
- 5-Hydroxy-L-tryptophan <=> Serotonin. 5-Hydroxy-L-tryptophan <=> Serotonin + CO2 (R02701, EC 4.1.1.28). Catalysed by aromatic-L-amino-acid/L-tryptophan decarboxylase: T1E_3359.
- 3,4-Dihydroxy-L-phenylalanine <=> Dopamine. 3,4-Dihydroxy-L-phenylalanine <=> Dopamine + CO2 (R02080, EC 4.1.1.28). Catalysed by aromatic-L-amino-acid/L-tryptophan decarboxylase: T1E_3359.
- (S)-Malate <=> Pyruvate + CO2. (S)-Malate + NADP+ <=> Pyruvate + CO2 + NADPH + H+ (R00216, EC 1.1.1.40). Catalysed by malate dehydrogenase (oxaloacetate-decarboxylating)(NADP+): maeB (T1E_0157).
- sn-Glycerol 3-phosphate <=> 1-Acyl-sn-glycerol 3-phosphate. sn-Glycerol 3-phosphate + Acyl-CoA <=> 1-Acyl-sn-glycerol 3-phosphate + CoA (R00851, EC 2.3.1.15). Catalysed by glycerol-3-phosphate O-acyltransferase: T1E_4781.
